Aliivibrio_salmonicida_A_A25_bc69_testmultiplegenomes (TheMEMOLab/SalmonMicrobialGenomeAtlas_SMGA), a genome-scale metabolic model of Aliivibrio salmonicida: subsystems with one or two reactions

1. (S)-3-Hydroxybutanoyl-coa[c] 3-epimerase
   (S)-3-hydroxybutanoyl-CoA(4-) <-> (R)-3-hydroxybutanoyl-CoA(4-)  (cytosol)
   Genes: Aliivibrio_salmonicida_A_A25_bc69__testmultiplegenomes.RAST.CDS.2102 or Aliivibrio_salmonicida_A_A25_bc69__testmultiplegenomes.RAST.CDS.16
2. acyl-CoA dehydrogenase (butanoyl-CoA), EC 1.3.1.44, 1.3.1.9, 1.3.99.2
   crotonoyl-CoA(4-) + H+ + NADH <-> Butanoyl-CoA + NAD+  (cytosol)
   Genes: Aliivibrio_salmonicida_A_A25_bc69__testmultiplegenomes.RAST.CDS.1932
Subsystem: Butanoate metabolism

1. 4-Nitrophenyl phosphate phosphohydrolase
   4-nitrophenyl phosphate(2-) + H2O -> H+ + phosphate + 4-Hydroxynitrobenzene, p-Nitrophenol  (cytosol)
   Genes: Aliivibrio_salmonicida_A_A25_bc69__testmultiplegenomes.RAST.CDS.1264 or Aliivibrio_salmonicida_A_A25_bc69__testmultiplegenomes.RAST.CDS.1694
Subsystem: Aminobenzoate degradation

1. 2 aminoethylphosphonate pyruvate transaminase
   (2-Aminoethyl)phosphonate + Pyruvate -> L-alanine + Phosphonoacetaldehyde  (cytosol)
   Genes: Aliivibrio_salmonicida_A_A25_bc69__testmultiplegenomes.RAST.CDS.4129
Subsystem: Phosphonate and phosphinate metabolism

1. Glucose-1-Phosphate Thymidylyltransferase, EC 2.7.7.24
   dTTP + D-Glucose 1-phosphate + H+ -> dTDP-glucose(2-) + Diphosphate  (cytosol)
2. DTDPglucose 4, 6-Dehydratase, EC 4.2.1.46
   dTDP-glucose(2-) -> dTDP-4-dehydro-6-deoxy-alpha-D-glucose(2-) + H2O  (cytosol)
Subsystem: Nucleotide sugar metabolism

1. Carboxylic Acid Dissociation
   CO2 + H2O <-> H+ + Bicarbonate  (cytosol)
   Genes: Aliivibrio_salmonicida_A_A25_bc69__testmultiplegenomes.RAST.CDS.2460 or Aliivibrio_salmonicida_A_A25_bc69__testmultiplegenomes.RAST.CDS.922
Subsystem: Miscellaneous

1. isochorismatase, EC 3.3.2.1
   H2O + Isochorismate -> 2,3-Dihydro-2,3-dihydroxybenzoate + Pyruvate  (cytosol)
   Genes: Aliivibrio_salmonicida_A_A25_bc69__testmultiplegenomes.RAST.CDS.3879
Subsystem: Biosynthesis of siderophore group nonribosomal peptides

1. Isopentenyl-Diphosphate D-Isomerase, EC 5.3.3.2
   Isopentenyl diphosphate <-> Dimethylallyl diphosphate  (cytosol)
   Genes: Aliivibrio_salmonicida_A_A25_bc69__testmultiplegenomes.RAST.CDS.389 or Aliivibrio_salmonicida_A_A25_bc69__testmultiplegenomes.RAST.CDS.3091
Subsystem: Squalene and cholesterol synthesis

1. phosphonoacetaldehyde hydrolase
   H2O + Phosphonoacetaldehyde -> Acetaldehyde + phosphate  (cytosol)
   Genes: Aliivibrio_salmonicida_A_A25_bc69__testmultiplegenomes.RAST.CDS.4127
Subsystem: Aminophosphonate metabolism

1. Protein-N(pai)-phosphohistidine:sugar N(pai)-phosphotransferase
   H+ + Protein N-pros-phosphohistidine + L-Sorbose <-> Protein histidine + L-Sorbose 1-phosphate  (cytosol)
   Genes: Aliivibrio_salmonicida_A_A25_bc69__testmultiplegenomes.RAST.CDS.2868
2. Protein-N(pai)-phosphohistidine:sugar N(pai)-phosphotransferase
   galactitol + Protein N-pros-phosphohistidine -> Galactitol 1-phosphate + Protein histidine  (cytosol)
   Genes: Aliivibrio_salmonicida_A_A25_bc69__testmultiplegenomes.RAST.CDS.2865 or (Aliivibrio_salmonicida_A_A25_bc69__testmultiplegenomes.RAST.CDS.4115 or Aliivibrio_salmonicida_A_A25_bc69__testmultiplegenomes.RAST.CDS.3379)
Subsystem: Histone phosphorylation

1. NADPH protein-disulfide oxidoreductase
   NADP+ + Protein dithiol <-> H+ + NADPH + Protein disulfide  (cytosol)
   Genes: Aliivibrio_salmonicida_A_A25_bc69__testmultiplegenomes.RAST.CDS.2638
2. Peptide-methionine thioredoxin-disulfide S-oxidoreductase
   H2O + Peptide-L-methionine + Oxidized thioredoxin <-> Peptide-L-methionine (R)-S-oxide + Reduced thioredoxin  (cytosol)
   Genes: Aliivibrio_salmonicida_A_A25_bc69__testmultiplegenomes.RAST.CDS.1906 or Aliivibrio_salmonicida_A_A25_bc69__testmultiplegenomes.RAST.CDS.3779
Subsystem: Others

1. Selenomethionine Adenosyltransferase, EC 2.5.1.6
   ATP + H2O + selenomethionine -> phosphate + Diphosphate + Se-Adenosylselenomethionine  (cytosol)
   Genes: Aliivibrio_salmonicida_A_A25_bc69__testmultiplegenomes.RAST.CDS.435
Subsystem: Selenoamino acid metabolism